Pathway: Metabolic pathways - Sporothrix schenckii (part 8 of 10)
KEGG pathway ssck01100
Organism: Sporothrix schenckii (Eukaryotes > Fungi > Ascomycetes > Sordariomycetes)
Derived from the reference map by orthology, which does not show that the pathway is active here.

Further reactions
1-Phosphatidyl-D-myo-inositol <=> Inositol 1-phosphate. 1-Phosphatidyl-D-myo-inositol + H2O <=> Inositol 1-phosphate + 1,2-Diacyl-sn-glycerol (R03332, EC 3.1.4.11, 3.1.4.3, 4.6.1.13). Catalysed by phospholipase C: SPSK_07019, SPSK_09193; 1-phosphatidylinositol phosphodiesterase: SPSK_00779, SPSK_10319; phosphatidylinositol phospholipase C, delta: SPSK_00074, SPSK_03007.
Inositol 1-phosphate <=> myo-Inositol. Inositol 1-phosphate + H2O <=> myo-Inositol + Orthophosphate (R01185, EC 3.1.3.25). Catalysed by myo-inositol-1(or 4)-monophosphatase: SPSK_00847, SPSK_09509.
myo-Inositol + CDP-diacylglycerol <=> 1-Phosphatidyl-D-myo-inositol. CDP-diacylglycerol + myo-Inositol <=> CMP + 1-Phosphatidyl-D-myo-inositol (R01802, EC 2.7.8.11). Catalysed by CDP-diacylglycerol--inositol 3-phosphatidyltransferase: SPSK_09545.
1-Phosphatidyl-D-myo-inositol <=> 1-Phosphatidyl-1D-myo-inositol 3-phosphate. ATP + 1-Phosphatidyl-D-myo-inositol <=> ADP + 1-Phosphatidyl-1D-myo-inositol 3-phosphate (R03362, EC 2.7.1.137). Catalysed by phosphatidylinositol 3-kinase: SPSK_05906.
1-Phosphatidyl-1D-myo-inositol 4-phosphate <=> 1-Phosphatidyl-D-myo-inositol 4,5-bisphosphate. 1-Phosphatidyl-D-myo-inositol 4,5-bisphosphate + H2O <=> 1-Phosphatidyl-1D-myo-inositol 4-phosphate + Orthophosphate (R04404, EC 3.1.3.36). Catalysed by inositol polyphosphate 5-phosphatase INPP5B/F: SPSK_06937; synaptojanin: SPSK_04824.
(GlcN)1 (Ino(acyl)-P)1 (Man)3 (EtN)1 (P)1 <=> (GlcN)1 (Ino(acyl)-P)1 (Man)4 (EtN)1 (P)1. Dolichyl phosphate D-mannose + G00149 <=> Dolichyl phosphate + G00140 (R07129, EC 2.4.1.-). Catalysed by GPI mannosyltransferase 4: SPSK_08849.
(GlcN)1 (Ino(acyl)-P)1 (Man)4 (EtN)1 (P)1 <=> (GlcN)1 (Ino(acyl)-P)1 (Man)4 (EtN)2 (P)2. Phosphatidylethanolamine + G00140 <=> 1,2-Diacyl-sn-glycerol + G00141 (R05923, EC 2.7.-.-). Catalysed by GPI ethanolamine phosphate transferase 3 subunit O: SPSK_08384.
(GlcN)1 (Ino(acyl)-P)1 (Man)4 (EtN)2 (P)2 <=> (GlcN)1 (Ino(acyl)-P)1 (Man)4 (EtN)3 (P)3. Phosphatidylethanolamine + G00141 <=> 1,2-Diacyl-sn-glycerol + G00151 (R05924, EC 2.7.-.-). Catalysed by ethanolamine phosphate transferase 2 subunit G: SPSK_06993.
Menaquinone <=> Menaquinol. Menaquinone + H+ + NADH <=> Menaquinol + NAD+ (R02964, EC 1.6.5.2). Catalysed by NAD(P)H dehydrogenase (quinone): SPSK_09732.
4-Hydroxybenzoate <=> Benzoate. Benzoate + [Reduced NADPH---hemoprotein reductase] + Oxygen <=> 4-Hydroxybenzoate + [Oxidized NADPH---hemoprotein reductase] + H2O (R01295, EC 1.14.14.92). Catalysed by benzoate 4-monooxygenase: SPSK_09137.
2-Polyprenyl-6-methoxyphenol <=> 2-Polyprenyl-6-methoxy-1,4-benzoquinone. 2-Polyprenyl-6-methoxyphenol + Oxygen <=> 2-Polyprenyl-6-methoxy-1,4-benzoquinone + H2O (R08773, EC 1.14.13.-). Catalysed by 4-hydroxy-3-polyprenylbenzoate 5-hydroxylase / 2-methoxy-6-polyprenylphenol 4-hydroxylase: SPSK_05189.
2-Polyprenyl-6-methoxy-1,4-benzoquinone <=> 2-Polyprenyl-3-methyl-6-methoxy-1,4-benzoquinone. 2-Polyprenyl-6-methoxy-1,4-benzoquinone + S-Adenosyl-L-methionine <=> 2-Polyprenyl-3-methyl-6-methoxy-1,4-benzoquinone + S-Adenosyl-L-homocysteine (R08774). Catalysed by 2-methoxy-6-polyprenyl-1,4-benzoquinol methylase: SPSK_10372.
2-Polyprenyl-3-methyl-6-methoxy-1,4-benzoquinone <=> 2-Polyprenyl-3-methyl-5-hydroxy-6-methoxy-1,4-benzoquinone. 2-Polyprenyl-3-methyl-6-methoxy-1,4-benzoquinone + Reduced acceptor + Oxygen <=> 2-Polyprenyl-3-methyl-5-hydroxy-6-methoxy-1,4-benzoquinone + Acceptor + H2O (R08775, EC 1.14.13.-). Catalysed by 3-demethoxyubiquinol 3-hydroxylase: SPSK_09652.
Sucrose <=> D-Glucose + D-Fructose. Sucrose + H2O <=> D-Fructose + D-Glucose (R00801, EC 3.2.1.10, 3.2.1.20, 3.2.1.26). Catalysed by oligo-1,6-glucosidase: SPSK_01589, SPSK_03188; alpha-glucosidase: SPSK_04895; beta-fructofuranosidase: SPSK_02428.
alpha,alpha-Trehalose <=> D-Glucose. alpha,alpha-Trehalose + H2O <=> 2 D-Glucose (R00010, EC 3.2.1.28). Catalysed by alpha,alpha-trehalase: SPSK_03113, SPSK_06000.
UDP-glucose <=> alpha,alpha'-Trehalose 6-phosphate. UDP-glucose + alpha-D-Glucose 6-phosphate <=> UDP + alpha,alpha'-Trehalose 6-phosphate (R02737, EC 2.4.1.15). Catalysed by trehalose 6-phosphate synthase: SPSK_04197; trehalose 6-phosphate synthase/phosphatase: SPSK_01438.
alpha,alpha'-Trehalose 6-phosphate <=> alpha,alpha-Trehalose. alpha,alpha'-Trehalose 6-phosphate + H2O <=> alpha,alpha-Trehalose + Orthophosphate (R02778, EC 3.1.3.12). Catalysed by trehalose 6-phosphate synthase/phosphatase: SPSK_01438.
Cellulose <=> Cellobiose. Cellulose + H2O <=> Cellulose + Cellobiose (R02886, EC 3.2.1.91). Catalysed by cellulose 1,4-beta-cellobiosidase: SPSK_01671, SPSK_05190, SPSK_06159; cellulose 1,4-beta-cellobiosidase: SPSK_05270.
Cellobiose <=> D-Glucose. Cellobiose + H2O <=> 2 D-Glucose (R00306, EC 3.2.1.21). Catalysed by beta-glucosidase: SPSK_07461; beta-glucosidase: SPSK_00418, SPSK_01027, SPSK_02203, SPSK_03994, SPSK_04915, SPSK_05940, SPSK_07030, SPSK_07147.
Cellulose <=> Cellodextrin. Cellulose + H2O <=> Cellulose + Cellodextrin (R11307, EC 3.2.1.4). Catalysed by endoglucanase: SPSK_00045, SPSK_01169, SPSK_03378, SPSK_03397, SPSK_04118, SPSK_06379, SPSK_08977, SPSK_09312; cellulase: SPSK_07701, SPSK_09208.
Cellodextrin <=> Cellobiose. Cellodextrin + (n-2) H2O <=> (n-2) D-Glucose + Cellobiose (R02887, EC 3.2.1.21). Catalysed by beta-glucosidase: SPSK_07461; beta-glucosidase: SPSK_00418, SPSK_01027, SPSK_02203, SPSK_03994, SPSK_04915, SPSK_05940, SPSK_07030, SPSK_07147.
Cellodextrin <=> Cellobiose (R11308, EC 3.2.1.4, 3.2.1.91). Catalysed by endoglucanase: SPSK_00045, SPSK_01169, SPSK_03378, SPSK_03397, SPSK_04118, SPSK_06379, SPSK_08977, SPSK_09312; cellulose 1,4-beta-cellobiosidase: SPSK_01671, SPSK_05190, SPSK_06159; cellulase: SPSK_07701, SPSK_09208; cellulose 1,4-beta-cellobiosidase: SPSK_05270.
UDP-glucose <=> 1,3-beta-D-Glucan. UDP-glucose + 1,3-beta-D-Glucan <=> UDP + 1,3-beta-D-Glucan (R03118, EC 2.4.1.34). Catalysed by 1,3-beta-glucan synthase: SPSK_01365.
1,3-beta-D-Glucan <=> D-Glucose. 1,3-beta-D-Glucan + H2O <=> D-Glucose + 1,3-beta-D-Glucan (R00308, EC 3.2.1.39, 3.2.1.58). Catalysed by glucan endo-1,3-beta-D-glucosidase: SPSK_01694, SPSK_06368; glucan 1,3-beta-glucosidase: SPSK_00021, SPSK_00711, SPSK_02226, SPSK_04027, SPSK_08495, SPSK_10446.
beta-D-Glucoside <=> D-Glucose. beta-D-Glucoside + H2O <=> D-Glucose + ROH (R03527, EC 3.2.1.21). Catalysed by beta-glucosidase: SPSK_07461; beta-glucosidase: SPSK_00418, SPSK_01027, SPSK_02203, SPSK_03994, SPSK_04915, SPSK_05940, SPSK_07030, SPSK_07147.
D-Glucuronolactone <=> D-Glucarate. D-Glucuronolactone + NAD+ + 2 H2O <=> D-Glucarate + NADH + H+ (R02957, EC 1.2.1.3). Catalysed by aldehyde dehydrogenase (NAD+): SPSK_00262, SPSK_00777, SPSK_05230, SPSK_06251, SPSK_07521.
L-Xylulose <=> L-Arabitol. L-Arabitol + NAD+ <=> L-Xylulose + NADH + H+ (R01903, EC 1.1.1.12). Catalysed by L-arabinitol 4-dehydrogenase: SPSK_09344.
L-Arabitol <=> L-Arabinose. L-Arabitol + NAD+ <=> L-Arabinose + NADH + H+ (R01758, EC 1.1.1.-). Catalysed by L-arabinose reductase: SPSK_04389.
O-Succinyl-L-homoserine <=> 2-Oxobutanoate. O-Succinyl-L-homoserine + H2O <=> 2-Oxobutanoate + Succinate + Ammonia (R00999, EC 2.5.1.48). Catalysed by cystathionine gamma-synthase: SPSK_00448.
O-Succinyl-L-homoserine <=> L-Homocysteine. O-Succinyl-L-homoserine + Hydrogen sulfide <=> L-Homocysteine + Succinate (R01288, EC 2.5.1.48). Catalysed by cystathionine gamma-synthase: SPSK_00448.
Indole-3-acetaldehyde <=> Indole-3-acetate. Indole-3-acetaldehyde + NAD+ + H2O <=> Indole-3-acetate + NADH + H+ (R02678, EC 1.2.1.3). Catalysed by aldehyde dehydrogenase (NAD+): SPSK_00262, SPSK_00777, SPSK_05230, SPSK_06251, SPSK_07521.
(Indol-3-yl)acetamide <=> Indole-3-acetate. (Indol-3-yl)acetamide + H2O <=> Indole-3-acetate + Ammonia (R03096, EC 3.5.1.4). Catalysed by amidase: SPSK_00026, SPSK_05092, SPSK_06191, SPSK_08957, SPSK_10337.
3-Indoleacetonitrile <=> Indole-3-acetate. 3-Indoleacetonitrile + 2 H2O <=> Indole-3-acetate + Ammonia (R03093, EC 3.5.5.1). Catalysed by nitrilase: SPSK_00250.
L-Formylkynurenine <=> Formylanthranilate. L-Formylkynurenine + H2O <=> Formylanthranilate + L-Alanine (R03936, EC 3.7.1.3). Catalysed by kynureninase: SPSK_03144, SPSK_06212.
Anthranilate <=> L-Kynurenine. L-Kynurenine + H2O <=> Anthranilate + L-Alanine (R00987, EC 3.7.1.3). Catalysed by kynureninase: SPSK_03144, SPSK_06212.
L-Kynurenine <=> 4-(2-Aminophenyl)-2,4-dioxobutanoate. L-Kynurenine + 2-Oxoglutarate <=> 4-(2-Aminophenyl)-2,4-dioxobutanoate + L-Glutamate (R01956, EC 2.6.1.7). Catalysed by kynurenine aminotransferase: SPSK_04279.
3-Hydroxyanthranilate <=> Cinnavalininate. 2 3-Hydroxyanthranilate + 4 Oxygen <=> Cinnavalininate + 2 Superoxide + 2 Hydrogen peroxide + 2 H+ (R02670, EC 1.11.1.21, 1.11.1.6). Catalysed by catalase: SPSK_06226, SPSK_07139, SPSK_07775, SPSK_09132; catalase-peroxidase: SPSK_08703.
Nicotinate D-ribonucleotide <=> Nicotinate. Nicotinate D-ribonucleotide + Diphosphate + ADP + Orthophosphate <=> Nicotinate + 5-Phospho-alpha-D-ribose 1-diphosphate + ATP + H2O + H+ (R01724, EC 6.3.4.21). Catalysed by nicotinate phosphoribosyltransferase: SPSK_05244.
Nicotinate D-ribonucleotide <=> Deamino-NAD+. Deamino-NAD+ + H2O <=> AMP + Nicotinate D-ribonucleotide (R03004, EC 3.6.1.22). Catalysed by NAD+ diphosphatase: SPSK_01721.
Nicotinate D-ribonucleotide <=> Nicotinate D-ribonucleoside. Nicotinate D-ribonucleotide + H2O <=> Nicotinate D-ribonucleoside + Orthophosphate (R03346, EC 3.1.3.5, 3.1.3.-). Catalysed by 5'/3'-nucleotidase: SPSK_07579; IMP and pyridine-specific 5'-nucleotidase: SPSK_06243; pyrimidine and pyridine-specific 5'-nucleotidase: SPSK_10529.
Nicotinate D-ribonucleoside <=> Nicotinate. Nicotinate D-ribonucleoside + H2O <=> Nicotinate + D-Ribose (R10046, EC 3.2.2.3). Catalysed by uridine nucleosidase: SPSK_02529.
Nicotinate D-ribonucleotide <=> Nicotinate D-ribonucleoside. Nicotinate D-ribonucleotide + ADP <=> Nicotinate D-ribonucleoside + ATP (R03347, EC 2.7.1.173). Catalysed by nicotinamide/nicotinate riboside kinase: SPSK_00304.
NAD+ <=> NADP+. ATP + NAD+ <=> ADP + NADP+ (R00104, EC 2.7.1.23). Catalysed by NAD+ kinase: SPSK_05080, SPSK_10997.
NAD+ <=> Nicotinamide. NAD+ + Histone N6-acetyl-L-lysine + H2O <=> Nicotinamide + Histone-L-lysine + O-Acetyl-ADP-ribose + H+ (R10633, EC 2.3.1.286). Catalysed by NAD-dependent protein deacetylase/lipoamidase sirtuin 4: SPSK_09319.
NAD+ <=> Nicotinamide. NAD+ + Protein N6-acetyl-L-lysine + H2O <=> Nicotinamide + Protein lysine + O-Acetyl-ADP-ribose + H+ (R10634, EC 2.3.1.286). Catalysed by NAD-dependent protein deacetylase/lipoamidase sirtuin 4: SPSK_09319.
NAD+ <=> NADP+. NADPH + NAD+ + H+ <=> NADP+ + NADH + H+ (R13176, EC 7.1.1.1). Catalysed by proton-translocating NAD(P)+ transhydrogenase: SPSK_05857.
dGDP <=> dGTP. dGTP + Pyruvate <=> dGDP + Phosphoenolpyruvate (R01858, EC 2.7.1.40). Catalysed by pyruvate kinase: SPSK_03249.
dGDP <=> dGMP. ATP + dGMP <=> ADP + dGDP (R02090, EC 2.7.4.8). Catalysed by guanylate kinase: SPSK_01252, SPSK_02829, SPSK_05586.
dCDP <=> dCMP. ATP + dCMP <=> ADP + dCDP (R01665, EC 2.7.4.14). Catalysed by UMP-CMP kinase: SPSK_06620.
Links Enzyme N6-(lipoyl)lysine + 4-Methyl-2-oxopentanoate and [Dihydrolipoyllysine-residue (2-methylpropanoyl)transferase] S-(3-methylbutanoyl)dihydrolipoyllysine. 4-Methyl-2-oxopentanoate + Enzyme N6-(lipoyl)lysine <=> [Dihydrolipoyllysine-residue (2-methylpropanoyl)transferase] S-(3-methylbutanoyl)dihydrolipoyllysine + CO2 (R01702, EC 1.2.4.4). Catalysed by 2-oxoisovalerate dehydrogenase E1 component subunit alpha: SPSK_01178; 2-oxoisovalerate dehydrogenase E1 component subunit beta: SPSK_09224.
1,4-beta-D-Mannan <=> D-Mannose. 1,4-beta-D-Mannan + (n-1) H2O <=> n D-Mannose (R01332, EC 3.2.1.78). Catalysed by mannan endo-1,4-beta-mannosidase: SPSK_05288, SPSK_09198.
Formate <=> CO2. Formate + NAD+ <=> H+ + CO2 + NADH (R00519, EC 1.17.1.9). Catalysed by formate dehydrogenase: SPSK_02444.
Formate <=> Oxalate. Oxalate <=> Formate + CO2 (R00522, EC 4.1.1.2). Catalysed by oxalate decarboxylase: SPSK_05284.
Oxalate <=> Oxalyl-CoA. ATP + Oxalate + CoA <=> AMP + Diphosphate + Oxalyl-CoA (R01558, EC 6.2.1.8). Catalysed by oxalate---CoA ligase: SPSK_05128.
4-Guanidinobutanamide <=> 4-Guanidinobutanoate. 4-Guanidinobutanamide + H2O <=> 4-Guanidinobutanoate + Ammonia (R03180, EC 3.5.1.4). Catalysed by amidase: SPSK_00026, SPSK_05092, SPSK_06191, SPSK_08957, SPSK_10337.
D-Arginine <=> 5-Guanidino-2-oxopentanoate. D-Arginine + H2O + Oxygen <=> 5-Guanidino-2-oxopentanoate + Ammonia + Hydrogen peroxide (R02923, EC 1.4.3.3). Catalysed by D-amino-acid oxidase: SPSK_00810, SPSK_09289, SPSK_09377, SPSK_09463.
Pyridoxal phosphate <=> Pyridoxamine phosphate. Pyridoxamine phosphate + H2O + Oxygen <=> Pyridoxal phosphate + Ammonia + Hydrogen peroxide (R00277, EC 1.4.3.5). Catalysed by pyridoxamine 5'-phosphate oxidase: SPSK_00831, SPSK_01886.
Pyridoxamine phosphate <=> Pyridoxamine. ATP + Pyridoxamine <=> ADP + Pyridoxamine phosphate (R02493, EC 2.7.1.35). Catalysed by pyridoxine kinase: SPSK_09207.
D-Gluconic acid <=> D-Glucono-1,5-lactone. D-Glucono-1,5-lactone + H2O <=> D-Gluconic acid (R01519, EC 3.1.1.17). Catalysed by gluconolactonase: SPSK_05251, SPSK_07487, SPSK_07725.
D-Gluconic acid <=> 6-Phospho-D-gluconate. ATP + D-Gluconic acid <=> ADP + 6-Phospho-D-gluconate (R01737, EC 2.7.1.12). Catalysed by gluconokinase: SPSK_09770.
2-Dehydro-3-deoxy-D-gluconate <=> (4S)-4,6-Dihydroxy-2,5-dioxohexanoate. 2-Dehydro-3-deoxy-D-gluconate + NAD+ <=> (4S)-4,6-Dihydroxy-2,5-dioxohexanoate + NADH + H+ (R01542, EC 1.1.1.127). Catalysed by 2-dehydro-3-deoxy-D-gluconate 5-dehydrogenase: SPSK_07870.
O-Phospho-L-serine <=> L-Cysteine. O-Phospho-L-serine + Hydrogen sulfide <=> L-Cysteine + Orthophosphate (R07274, EC 2.5.1.47). Catalysed by cysteine synthase: SPSK_05191, SPSK_09415.
Thiamine <=> 5-(2-Hydroxyethyl)-4-methylthiazole + 4-Amino-5-hydroxymethyl-2-methylpyrimidine. Thiamine + H2O <=> 4-Amino-5-hydroxymethyl-2-methylpyrimidine + 5-(2-Hydroxyethyl)-4-methylthiazole + H+ (R02133, EC 3.5.99.2). Catalysed by hydroxymethylpyrimidine/phosphomethylpyrimidine kinase / thiaminase: SPSK_10761.
4-Amino-5-aminomethyl-2-methylpyrimidine <=> 4-Amino-5-hydroxymethyl-2-methylpyrimidine. 4-Amino-5-aminomethyl-2-methylpyrimidine + H2O <=> 4-Amino-5-hydroxymethyl-2-methylpyrimidine + Ammonia (R09993, EC 3.5.99.2). Catalysed by hydroxymethylpyrimidine/phosphomethylpyrimidine kinase / thiaminase: SPSK_10761.
Tryptamine <=> Indole-3-acetaldehyde. Tryptamine + H2O + Oxygen <=> Indole-3-acetaldehyde + Ammonia + Hydrogen peroxide (R02173, EC 1.4.3.4). Catalysed by monoamine oxidase: SPSK_07297.
Androstenedione <=> 5alpha-Androstane-3,17-dione. 5alpha-Androstane-3,17-dione + NADP+ <=> Androstenedione + NADPH + H+ (R10242, EC 1.3.1.22). Catalysed by 3-oxo-5-alpha-steroid 4-dehydrogenase 1: SPSK_00310; 3-oxo-5-alpha-steroid 4-dehydrogenase 3 / polyprenol reductase: SPSK_02576.
Estrone <=> Estradiol-17beta. Estradiol-17beta + NAD+ <=> Estrone + NADH + H+ (R02352, EC 1.1.1.62). Catalysed by 17beta-estradiol 17-dehydrogenase / very-long-chain 3-oxoacyl-CoA reductase: SPSK_03465, SPSK_03472.
Estriol <=> 16alpha-Hydroxyestrone. Estriol + NAD+ <=> 16alpha-Hydroxyestrone + NADH + H+ (R04681, EC 1.1.1.62). Catalysed by 17beta-estradiol 17-dehydrogenase / very-long-chain 3-oxoacyl-CoA reductase: SPSK_03465, SPSK_03472.
Estriol <=> 16alpha-Hydroxyestrone. Estriol + NADP+ <=> 16alpha-Hydroxyestrone + NADPH + H+ (R04682, EC 1.1.1.62). Catalysed by 17beta-estradiol 17-dehydrogenase / very-long-chain 3-oxoacyl-CoA reductase: SPSK_03465, SPSK_03472.
Estrone <=> Estradiol-17beta. Estradiol-17beta + NADP+ <=> Estrone + NADPH + H+ (R02353, EC 1.1.1.62). Catalysed by 17beta-estradiol 17-dehydrogenase / very-long-chain 3-oxoacyl-CoA reductase: SPSK_03465, SPSK_03472.
dTMP <=> dTDP. dTDP + H2O <=> dTMP + Orthophosphate (R02092, EC 3.6.1.5). Catalysed by Golgi apyrase: SPSK_07107.
dTDP <=> dTTP. dTTP + H2O <=> dTDP + Orthophosphate (R02095, EC 3.6.1.5). Catalysed by Golgi apyrase: SPSK_07107.
dTTP <=> dTMP. dTTP + H2O <=> dTMP + Diphosphate (R11323, EC 3.6.1.-). Catalysed by nucleoside triphosphate pyrophosphatase: SPSK_00862.
Thymidine <=> dTMP. dTMP + H2O <=> Thymidine + Orthophosphate (R01569, EC 3.1.3.5, 3.1.3.89). Catalysed by 5'/3'-nucleotidase: SPSK_07579; 5'-deoxynucleotidase: SPSK_03504, SPSK_05481.
8-Amino-7-oxononanoate <=> 7,8-Diaminononanoate. Spermidine + 8-Amino-7-oxononanoate <=> N-(3-Aminopropyl)-4-aminobutanal + 7,8-Diaminononanoate (R13517, EC 2.6.1.127). Catalysed by bifunctional dethiobiotin synthetase / spermidine---8-amino-7-oxononanoate transaminase: SPSK_03105.
7,8-Diaminononanoate <=> 8-Amino-7-(carboxyamino)nonanoate. 7,8-Diaminononanoate + CO2 <=> 8-Amino-7-(carboxyamino)nonanoate (R12933, EC 6.3.3.3). Catalysed by bifunctional dethiobiotin synthetase / spermidine---8-amino-7-oxononanoate transaminase: SPSK_03105.
Biotin <=> Biotinyl-5'-AMP. ATP + Biotin <=> Diphosphate + Biotinyl-5'-AMP (R01074, EC 6.3.4.10, 6.3.4.11, 6.3.4.15, 6.3.4.9). Catalysed by biotin---protein ligase: SPSK_02214.
Biotinyl-5'-AMP <=> Holo-[carboxylase]. Biotinyl-5'-AMP + Apo-[carboxylase] <=> AMP + Holo-[carboxylase] (R05145, EC 6.3.4.10, 6.3.4.11, 6.3.4.15, 6.3.4.9). Catalysed by biotin---protein ligase: SPSK_02214.
(S)-Ureidoglycolate <=> Urea. (S)-Ureidoglycolate <=> Glyoxylate + Urea (R00776, EC 4.3.2.3). Catalysed by ureidoglycolate lyase: SPSK_09749.
Urea <=> HCO3-. Urea + 2 H2O <=> HCO3- + 2 Ammonia (R13420, EC 3.5.1.5). Catalysed by urease: SPSK_00695.
HCO3- <=> CO2. HCO3- + H+ <=> CO2 + H2O (R10092, EC 4.2.1.1). Catalysed by carbonic anhydrase: SPSK_03640, SPSK_04487, SPSK_06532, SPSK_07963.
Starch <=> alpha-D-Glucose. Starch + H2O <=> D-Glucose + Starch (R01790, EC 3.2.1.3). Catalysed by glucoamylase: SPSK_03169, SPSK_10517.
Starch <=> Dextrin. Starch <=> Dextrin + Maltose (R02112, EC 3.2.1.1). Catalysed by alpha-amylase: SPSK_03210.
Maltodextrin <=> Maltose. Maltodextrin + H2O <=> Maltose (R11262, EC 3.2.1.1). Catalysed by alpha-amylase: SPSK_03210.
Maltose <=> D-Glucose. Maltose + H2O <=> 2 D-Glucose (R00028, EC 3.2.1.20). Catalysed by alpha-glucosidase: SPSK_04895.
4a-Hydroxytetrahydrobiopterin <=> Dihydrobiopterin. 4a-Hydroxytetrahydrobiopterin <=> Dihydrobiopterin + H2O (R04734, EC 4.2.1.96). Catalysed by 4a-hydroxytetrahydrobiopterin dehydratase: SPSK_03615.
Tetrahydrobiopterin <=> 7,8-Dihydrobiopterin. Tetrahydrobiopterin + NADP+ <=> 7,8-Dihydrobiopterin + NADPH + H+ (R11765, EC 1.5.1.3). Catalysed by dihydrofolate reductase: SPSK_07926.
Naringenin 7-O-beta-D-glucoside <=> Naringin. Naringin + H2O <=> Naringenin 7-O-beta-D-glucoside + beta-L-Rhamnose (R13064, EC 3.2.1.40). Catalysed by alpha-L-rhamnosidase: SPSK_01446, SPSK_03958.
Naringenin <=> Naringenin 7-O-beta-D-glucoside. Naringenin 7-O-beta-D-glucoside + H2O <=> Naringenin + beta-D-Glucose (R13081, EC 3.2.1.21). Catalysed by beta-glucosidase: SPSK_00418, SPSK_01027, SPSK_02203, SPSK_03994, SPSK_04915, SPSK_05940, SPSK_07030, SPSK_07147.
Tyramine <=> 4-Hydroxyphenylacetaldehyde. Tyramine + H2O + Oxygen <=> 4-Hydroxyphenylacetaldehyde + Ammonia + Hydrogen peroxide (R02382, EC 1.4.3.21, 1.4.3.4). Catalysed by monoamine oxidase: SPSK_07297; primary-amine oxidase: SPSK_00016, SPSK_00724, SPSK_03130, SPSK_07167.
Very-long-chain acyl-CoA <=> Very-long-chain trans-2,3-dehydroacyl-CoA. Very-long-chain acyl-CoA + NADP+ <=> Very-long-chain trans-2,3-dehydroacyl-CoA + NADPH + H+ (R10828, EC 1.3.1.93). Catalysed by very-long-chain enoyl-CoA reductase: SPSK_00299.
1,3-Diaminopropane <=> 3-Aminopropanal. 1,3-Diaminopropane + Oxygen + H2O <=> 3-Aminopropanal + Ammonia + Hydrogen peroxide (R03139, EC 1.4.3.21). Catalysed by primary-amine oxidase: SPSK_00016, SPSK_00724, SPSK_03130, SPSK_07167.
(S)-4-Hydroxymandelonitrile <=> Dhurrin. Dhurrin + H2O <=> (S)-4-Hydroxymandelonitrile + beta-D-Glucose (R10035, EC 3.2.1.21). Catalysed by beta-glucosidase: SPSK_07461; beta-glucosidase: SPSK_00418, SPSK_01027, SPSK_02203, SPSK_03994, SPSK_04915, SPSK_05940, SPSK_07030, SPSK_07147.
Sphinganine <=> Sphinganine 1-phosphate. ATP + Sphinganine <=> ADP + Sphinganine 1-phosphate (R02976, EC 2.7.1.91). Catalysed by sphingosine kinase: SPSK_07175.
Sphinganine 1-phosphate <=> Ethanolamine phosphate. Sphinganine 1-phosphate <=> Ethanolamine phosphate + Hexadecanal (R02464, EC 4.1.2.27). Catalysed by sphinganine-1-phosphate aldolase: SPSK_01591.
Sphinganine <=> Dihydroceramide. Dihydroceramide + H2O <=> Fatty acid + Sphinganine (R06518, EC 3.5.1.23). Catalysed by dihydroceramidase: SPSK_07973, SPSK_09250; neutral ceramidase: SPSK_04968, SPSK_08607.
Dihydroceramide <=> Phytoceramide. Dihydroceramide + 2 Ferrocytochrome b5 + Oxygen + 2 H+ <=> Phytoceramide + 2 Ferricytochrome b5 + H2O (R06526, EC 1.14.18.5). Catalysed by sphinganine C4-monooxygenase: SPSK_09301.
Sphinganine <=> Sphinganine 1-phosphate. Sphinganine 1-phosphate + H2O <=> Sphinganine + Orthophosphate (R06520, EC 3.1.3.4, 3.1.3.-). Catalysed by dihydrosphingosine 1-phosphate phosphatase: SPSK_01069.
Sphinganine <=> Phytosphingosine. Sphinganine + 2 Ferrocytochrome b5 + Oxygen + 2 H+ <=> Phytosphingosine + 2 Ferricytochrome b5 + H2O (R06525, EC 1.14.18.5). Catalysed by sphinganine C4-monooxygenase: SPSK_09301.
Phytosphingosine <=> Phytoceramide. C26-CoA + Phytosphingosine <=> CoA + Phytoceramide (R06527, EC 2.3.1.297). Catalysed by very-long-chain ceramide synthase: SPSK_02395, SPSK_07420.
Phytosphingosine <=> Phytoceramide. Phytoceramide + H2O <=> Fatty acid + Phytosphingosine (R06528, EC 3.5.1.23). Catalysed by neutral ceramidase: SPSK_04968, SPSK_08607.
N-Acylsphingosine <=> Sphingomyelin. Sphingomyelin + H2O <=> N-Acylsphingosine + Choline phosphate (R02541, EC 3.1.4.12). Catalysed by sphingomyelin phosphodiesterase 2: SPSK_09094.
Galactosylceramide <=> GM4. Galactosylceramide + N-Acetylneuraminate <=> GM4 + H2O (R04018, EC 3.2.1.18). Catalysed by sialidase-1: SPSK_03408.
Formaldehyde <=> S-(Hydroxymethyl)glutathione. Glutathione + Formaldehyde <=> S-(Hydroxymethyl)glutathione (R06982, EC 4.4.1.22). Catalysed by S-(hydroxymethyl)glutathione synthase: SPSK_01984.
S-(Hydroxymethyl)glutathione <=> S-Formylglutathione. S-(Hydroxymethyl)glutathione + NAD+ <=> S-Formylglutathione + NADH + H+ (R06983, EC 1.1.1.284). Catalysed by S-(hydroxymethyl)glutathione dehydrogenase / alcohol dehydrogenase: SPSK_05312.
S-Formylglutathione <=> Formate. S-Formylglutathione + H2O <=> Formate + Glutathione (R00527, EC 3.1.2.12). Catalysed by S-formylglutathione hydrolase: SPSK_02674.
Molybdoenzyme molybdenum cofactor <=> Thio-molybdenum cofactor. Molybdoenzyme molybdenum cofactor + L-Cysteine + Reduced acceptor + H+ <=> Thio-molybdenum cofactor + L-Alanine + H2O + Acceptor (R11583, EC 2.8.1.9). Catalysed by molybdenum cofactor sulfurtransferase: SPSK_05938.
Dopamine <=> 3,4-Dihydroxyphenylacetaldehyde. Dopamine + H2O + Oxygen <=> 3,4-Dihydroxyphenylacetaldehyde + Ammonia + Hydrogen peroxide (R04300, EC 1.4.3.21, 1.4.3.4). Catalysed by monoamine oxidase: SPSK_07297; primary-amine oxidase: SPSK_00016, SPSK_00724, SPSK_03130, SPSK_07167.
Dopamine <=> 3-Methoxytyramine. S-Adenosyl-L-methionine + Dopamine <=> S-Adenosyl-L-homocysteine + 3-Methoxytyramine (R04301, EC 2.1.1.6). Catalysed by catechol O-methyltransferase: SPSK_07789.
3-Methoxytyramine <=> 3-Methoxy-4-hydroxyphenylacetaldehyde. 3-Methoxytyramine + H2O + Oxygen <=> 3-Methoxy-4-hydroxyphenylacetaldehyde + Hydrogen peroxide + Ammonia (R04890, EC 1.4.3.4). Catalysed by monoamine oxidase: SPSK_07297.
Homovanillate <=> 3,4-Dihydroxyphenylacetate. S-Adenosyl-L-methionine + 3,4-Dihydroxyphenylacetate <=> S-Adenosyl-L-homocysteine + Homovanillate (R03304, EC 2.1.1.6). Catalysed by catechol O-methyltransferase: SPSK_07789.
5-Oxoproline <=> L-Glutamate. ATP + 5-Oxoproline + 2 H2O <=> ADP + Orthophosphate + L-Glutamate (R00251, EC 3.5.2.9). Catalysed by 5-oxoprolinase (ATP-hydrolysing): SPSK_04827, SPSK_10679.
Propanoate <=> Propanoyl-CoA. ATP + Propanoate + CoA <=> AMP + Diphosphate + Propanoyl-CoA (R00925, EC 6.2.1.1, 6.2.1.17). Catalysed by acetyl-CoA synthetase: SPSK_01452; propionyl-CoA synthetase: SPSK_07153.
Propanoate <=> Propanoyl phosphate. ATP + Propanoate <=> ADP + Propanoyl phosphate (R01353, EC 2.7.2.1). Catalysed by acetate kinase: SPSK_07559.
D-Tagatose 6-phosphate <=> D-Tagatose 1,6-bisphosphate. D-Tagatose 6-phosphate + ATP <=> D-Tagatose 1,6-bisphosphate + ADP (R03236, EC 2.7.1.11). Catalysed by 6-phosphofructokinase 1: SPSK_05960.
D-Tagatose 6-phosphate <=> D-Tagatose 1,6-bisphosphate. CTP + D-Tagatose 6-phosphate <=> CDP + D-Tagatose 1,6-bisphosphate (R03237, EC 2.7.1.11). Catalysed by 6-phosphofructokinase 1: SPSK_05960.
D-Tagatose 6-phosphate <=> D-Tagatose 1,6-bisphosphate. UTP + D-Tagatose 6-phosphate <=> UDP + D-Tagatose 1,6-bisphosphate (R03238, EC 2.7.1.11). Catalysed by 6-phosphofructokinase 1: SPSK_05960.
D-Tagatose 6-phosphate <=> D-Tagatose 1,6-bisphosphate. ITP + D-Tagatose 6-phosphate <=> IDP + D-Tagatose 1,6-bisphosphate (R03239, EC 2.7.1.11). Catalysed by 6-phosphofructokinase 1: SPSK_05960.
myo-Inositol 4-phosphate <=> myo-Inositol. myo-Inositol 4-phosphate + H2O <=> myo-Inositol + Orthophosphate (R01186, EC 3.1.3.25). Catalysed by myo-inositol-1(or 4)-monophosphatase: SPSK_00847, SPSK_09509.
D-myo-Inositol 1,4,5-trisphosphate <=> 1D-myo-Inositol 1,4,5,6-tetrakisphosphate. ATP + D-myo-Inositol 1,4,5-trisphosphate <=> ADP + 1D-myo-Inositol 1,4,5,6-tetrakisphosphate (R05800, EC 2.7.1.151). Catalysed by inositol-polyphosphate multikinase: SPSK_09096.
1D-myo-Inositol 1,4,5,6-tetrakisphosphate <=> 1D-myo-Inositol 1,3,4,5,6-pentakisphosphate. ATP + 1D-myo-Inositol 1,4,5,6-tetrakisphosphate <=> ADP + 1D-myo-Inositol 1,3,4,5,6-pentakisphosphate (R05801, EC 2.7.1.151). Catalysed by inositol-polyphosphate multikinase: SPSK_09096.
Glycerone <=> Glycerol. Glycerol + NADP+ <=> Glycerone + NADPH + H+ (R01039, EC 1.1.1.156). Catalysed by glycerol 2-dehydrogenase (NADP+): SPSK_06425, SPSK_07642.
4-Aminobutyraldehyde <=> 4-Aminobutanoate. 4-Aminobutyraldehyde + NADP+ + H2O <=> 4-Aminobutanoate + NADPH + H+ (R01986, EC 1.2.1.3). Catalysed by aldehyde dehydrogenase (NAD+): SPSK_00262, SPSK_00777, SPSK_05230, SPSK_06251, SPSK_07521.
4-Aminobutyraldehyde <=> 4-Aminobutanoate. 4-Aminobutyraldehyde + NAD+ + H2O <=> 4-Aminobutanoate + NADH + H+ (R02549, EC 1.2.1.3). Catalysed by aldehyde dehydrogenase (NAD+): SPSK_00262, SPSK_00777, SPSK_05230, SPSK_06251, SPSK_07521.
N-Methylputrescine <=> 1-Methylpyrrolinium. N-Methylputrescine + Oxygen + H+ <=> 1-Methylpyrrolinium + Hydrogen peroxide + Ammonia (R04027, EC 1.4.3.21). Catalysed by primary-amine oxidase: SPSK_00016, SPSK_00724, SPSK_03130, SPSK_07167.
Spermidine <=> 1,3-Diaminopropane + 4-Aminobutyraldehyde. Spermidine + Oxygen + H2O <=> 1,3-Diaminopropane + 4-Aminobutyraldehyde + Hydrogen peroxide (R01914, EC 1.5.3.14). Catalysed by polyamine oxidase: SPSK_01660.
5-Hydroxy-L-tryptophan <=> 5-Hydroxy-N-formylkynurenine. 5-Hydroxy-L-tryptophan + Oxygen <=> 5-Hydroxy-N-formylkynurenine (R02702, EC 1.13.11.52). Catalysed by indoleamine 2,3-dioxygenase: SPSK_03376, SPSK_05234, SPSK_09104.
L-Noradrenaline <=> 3,4-Dihydroxymandelaldehyde. L-Noradrenaline + H2O + Oxygen <=> 3,4-Dihydroxymandelaldehyde + Ammonia + Hydrogen peroxide (R02532, EC 1.4.3.4). Catalysed by monoamine oxidase: SPSK_07297.
3,4-Dihydroxymandelaldehyde <=> L-Adrenaline. L-Adrenaline + H2O + Oxygen <=> 3,4-Dihydroxymandelaldehyde + Methylamine + Hydrogen peroxide (R02919, EC 1.4.3.4). Catalysed by monoamine oxidase: SPSK_07297.
